Pyrimidine synthesis in Fusobacterium mortiferum ATCC 9817
Subsystem of AGORA 1.03 Fusobacterium mortiferum ATCC 9817, a genome-scale metabolic model of Fusobacterium mortiferum ATCC 9817. It holds 25 reactions and 18 genes.

1. Carbamoyl-Phosphate Synthase (Glutamine-Hydrolysing), EC 6.3.5.5
   2 ATP + L-glutamine + Water + Bicarbonate -> 2 ADP + Carbamoyl phosphate + L-glutamate(1-) + 2 proton + hydrogenphosphate  (cytosol)
   Genes: 469616.3.peg.1521 and 469616.3.peg.1522

2. aspartate carbamoyltransferase, EC 2.1.3.2
   L-aspartate(1-) + Carbamoyl phosphate -> N-Carbamoyl-L-aspartate + proton + hydrogenphosphate  (cytosol)
   Genes: 469616.3.peg.1612

3. Dihydroorotase, EC 3.5.2.3
   (S)-dihydroorotate + Water <-> N-Carbamoyl-L-aspartate + proton  (cytosol)
   Genes: 469616.3.peg.1616

4. CTP Synthase (Glutamine), EC 6.3.4.2
   ATP + L-glutamine + Water + UTP -> ADP + CTP + L-glutamate(1-) + 2 proton + hydrogenphosphate  (cytosol)
   Genes: 469616.3.peg.1767

5. dihydoorotic acid dehydrogenase (quinone8)
   (S)-dihydroorotate + Ubiquinone-8 -> Orotate + Ubiquinol-8  (cytosol)
   Genes: 469616.3.peg.1613 and 469616.3.peg.1614

6. Orotidine-5-phosphate pyrophosphate phosphoribosyltransferase
   Orotate + 5-Phospho-alpha-D-ribose 1-diphosphate -> Orotidine 5-phosphate + Diphosphate  (cytosol)
   Genes: 469616.3.peg.1617

7. Orotidine-5-Phosphate Decarboxylase, EC 4.1.1.23
   proton + Orotidine 5-phosphate -> carbon dioxide + UMP  (cytosol)
   Genes: 469616.3.peg.1615

8. dihydroorotic acid (menaquinone-8)
   (S)-dihydroorotate + Menaquinone 8 -> Menaquinol 8 + Orotate  (cytosol)
   Genes: 469616.3.peg.1613 and 469616.3.peg.1614

9. Fumarate dependent DHORD, EC 1.3.98.1
   (S)-dihydroorotate + Fumarate -> Orotate + Succinate  (cytosol)

10. (S)-Dihydroorotateoxygen oxidoreductase, EC 1.3.99.11
   (S)-dihydroorotate + O2 -> Hydrogen peroxide + Orotate  (cytosol)
   Genes: 469616.3.peg.1613 and 469616.3.peg.1614

11. Uridine Kinase (ATP:Uridine), EC 2.7.1.213, 2.7.1.48
   ATP + Uridine -> ADP + proton + UMP  (cytosol)
   Genes: 469616.3.peg.1237 or 469616.3.peg.27

12. cytidine kinase (dCTP:Cytidine)
   Cytidine + dCTP -> CMP + dCDP + proton  (cytosol)
   Genes: 469616.3.peg.27

13. cytidine kinase (dUTP:Cytidine)
   Cytidine + dUTP -> CMP + dUDP + proton  (cytosol)
   Genes: 469616.3.peg.27

14. cytidine kinase (dATP:Cytidine)
   Cytidine + dATP -> CMP + dADP + proton  (cytosol)
   Genes: 469616.3.peg.27

15. cytidine kinase (dGTP:Cytidine)
   Cytidine + dGTP -> CMP + dGDP + proton  (cytosol)
   Genes: 469616.3.peg.27

16. cytidine kinase (dTTP:Cytidine)
   Cytidine + dTTP -> CMP + dTDP + proton  (cytosol)
   Genes: 469616.3.peg.27

17. uridine kinase (GTP:Uridine), EC 2.7.1.48
   GTP + Uridine -> GDP + proton + UMP  (cytosol)
   Genes: 469616.3.peg.1237 or 469616.3.peg.27

18. Urik3, EC 2.7.1.48
   ITP(3-) + Uridine -> proton + IDP(3-) + UMP  (cytosol)
   Genes: 469616.3.peg.1237 or 469616.3.peg.27

19. uridine kinase (UTP:Uridine)
   Uridine + UTP -> proton + UDP + UMP  (cytosol)
   Genes: 469616.3.peg.27

20. uridine kinase (dCTP:Uridine)
   dCTP + Uridine -> dCDP + proton + UMP  (cytosol)
   Genes: 469616.3.peg.27

21. uridine kinase (dUTP:Uridine)
   dUTP + Uridine -> dUDP + proton + UMP  (cytosol)
   Genes: 469616.3.peg.27

22. uridine kinase (dATP:Uridine)
   dATP + Uridine -> dADP + proton + UMP  (cytosol)
   Genes: 469616.3.peg.27

23. uridine kinase (dGTP:Uridine)
   dGTP + Uridine -> dGDP + proton + UMP  (cytosol)
   Genes: 469616.3.peg.27

24. uridine kinase (dTTP:Uridine)
   dTTP + Uridine -> dTDP + proton + UMP  (cytosol)
   Genes: 469616.3.peg.27

25. yUMP synthetase
   alpha-D-Ribose 5-phosphate + uracil <-> Water + Pseudouridine 5-phosphate  (cytosol)
   Genes: (469616.3.peg.1157 and 469616.3.peg.1228 and 469616.3.peg.2436) or (469616.3.peg.1157 and 469616.3.peg.1228 and 469616.3.peg.473) or (469616.3.peg.1228 and 469616.3.peg.1674 and 469616.3.peg.2436) or (469616.3.peg.1228 and 469616.3.peg.1674 and 469616.3.peg.473) or (469616.3.peg.2296 and 469616.3.peg.696)

Genes: 469616.3.peg.1612, 469616.3.peg.1521, 469616.3.peg.1522, 469616.3.peg.1767, 469616.3.peg.1613, 469616.3.peg.1614, 469616.3.peg.1616, 469616.3.peg.1615, 469616.3.peg.1617, 469616.3.peg.1237, 469616.3.peg.27, 469616.3.peg.1157, 469616.3.peg.1228, 469616.3.peg.2436, 469616.3.peg.473, 469616.3.peg.1674, 469616.3.peg.2296, 469616.3.peg.696